Valine, leucine and isoleucine biosynthesis in Desulfotomaculum carboxydivorans (strain DSM 14880 / VKM B-2319 / CO-1-SRB)
Subsystem of Path2Models BMID000000141826, a genome-scale metabolic model of Desulfotomaculum carboxydivorans (strain DSM 14880 / VKM B-2319 / CO-1-SRB). It holds 25 reactions and 28 genes.
The model assigns no subsystems; reactions are grouped by the KEGG pathway of their KEGG reaction, so a group may be only a fragment of its pathway. Arrows are two-way because the pipeline did not curate directions.

1. R03898 (MNXR15483_i), EC 4.2.1.35
   H2O + citraconate(2-) <-> D-erythro-3-methylmalate(2-)  (intracellular)
   Genes: Desca_0273 or Desca_0274

2. (2R,3S)-3-methylmalate:NAD+ oxidoreductase (MNXR14719_i), EC 1.1.1.85, 1.1.1.n5
   NADH(2-) + CO(2) + 2-oxobutanoate <-> D-erythro-3-methylmalate(2-) + NAD(+)  (intracellular)
   Genes: Desca_0275

3. 3-Isopropylmalate:NAD+ oxidoreductase (MNXR3132_i), EC 1.1.1.85
   H(+) + NADH(2-) + (2S)-2-isopropyl-3-oxosuccinate(2-) <-> NAD(+) + (2R,3S)-3-isopropylmalate(2-)  (intracellular)
   Genes: Desca_0275 or MetaCyc_GHXC_301_MONOMER

4. 3-Isopropylmalate hydro-lyase (MNXR3133_i), EC 4.2.1.33
   (2R,3S)-3-isopropylmalate(2-) <-> 2-isopropylmaleate(2-) + H2O  (intracellular)
   Genes: Desca_0273 or Desca_0274 or MetaCyc_GHXC_299_MONOMER or MetaCyc_GHXC_1793_MONOMER

5. 2-Isopropylmalate hydro-lyase (MNXR3134_i), EC 4.2.1.33
   (2S)-2-isopropylmalate(2-) <-> 2-isopropylmaleate(2-) + H2O  (intracellular)
   Genes: Desca_0273 or Desca_0274 or MetaCyc_GHXC_299_MONOMER or MetaCyc_GHXC_1793_MONOMER

6. L-leucine:NAD+ oxidoreductase (deaminating) (MNXR5732_i), EC 1.4.1.9
   H(+) + NADH(2-) + NH4(+) + 4-methyl-2-oxopentanoate <-> L-leucine zwitterion + H2O + NAD(+)  (intracellular)
   Genes: Desca_1525

7. L-Leucine:2-oxoglutarate aminotransferase (MNXR31792_i), EC 2.6.1.42, 2.6.1.6, 2.6.1.67
   4-methyl-2-oxopentanoate + L-glutamate <-> L-leucine zwitterion + 2-oxoglutarate  (intracellular)
   Genes: Desca_1525 or MetaCyc_GHXC_1583_MONOMER

8. L-Valine:2-oxoglutarate aminotransferase (MNXR32586_i), EC 2.6.1.42, 2.6.1.6
   3-methyl-2-oxobutanoate + L-glutamate <-> L-valine zwitterion + 2-oxoglutarate  (intracellular)
   Genes: Desca_1525 or MetaCyc_GHXC_1583_MONOMER

9. L-Isoleucine:2-oxoglutarate aminotransferase (MNXR31743_i), EC 2.6.1.42, 2.6.1.67
   2-oxoglutarate + L-isoleucine zwitterion <-> (S)-3-methyl-2-oxovalerate + L-glutamate  (intracellular)
   Genes: Desca_1525 or MetaCyc_GHXC_1583_MONOMER

10. (R)-2,3-Dihydroxy-3-methylpentanoate hydro-lyase (MNXR1536_i), EC 4.2.1.9
   H2O + (S)-3-methyl-2-oxovalerate <-> (2R,3R)-2,3-dihydroxy-3-methylpentanoate  (intracellular)
   Genes: Desca_0267 or MetaCyc_GHXC_293_MONOMER

11. (R)-2,3-Dihydroxy-3-methylpentanoate:NADP+ oxidoreductase (isomerizing) (MNXR15892_i), EC 1.1.1.86
   H(+) + (R)-3-hydroxy-3-methyl-2-oxopentanoate + NADPH <-> (2R,3R)-2,3-dihydroxy-3-methylpentanoate + NADP(+)  (intracellular)
   Genes: Desca_0270

12. (R)-2,3-Dihydroxy-3-methylbutanoate:NADP+ oxidoreductase (isomerizing) (MNXR15675_i), EC 1.1.1.86
   H(+) + 3-hydroxy-3-methyl-2-oxobutanoate + NADPH <-> NADP(+) + 2,3-dihydroxy-3-methylbutanoate  (intracellular)
   Genes: Desca_0270

13. 2,3-Dihydroxy-3-methylbutanoate hydro-lyase (MNXR1535_i), EC 4.2.1.9
   2,3-dihydroxy-3-methylbutanoate <-> H2O + 3-methyl-2-oxobutanoate  (intracellular)
   Genes: Desca_0267 or MetaCyc_GHXC_293_MONOMER

14. acetyl-CoA:3-methyl-2-oxobutanoate C-acetyltransferase (thioester-hydrolysing, carboxymethyl-forming) (MNXR3135_i), EC 2.3.3.13, 4.1.3.12
   H2O + acetyl-CoA(4-) + 3-methyl-2-oxobutanoate <-> H(+) + CoA + (2S)-2-isopropylmalate(2-)  (intracellular)
   Genes: Desca_0272 or Desca_0276 or MetaCyc_GHXC_298_MONOMER

15. L-Valine:pyruvate aminotransferase (MNXR5342_i), EC 2.6.1.66
   3-methyl-2-oxobutanoate + L-alanine zwitterion <-> L-valine zwitterion + pyruvate  (intracellular)
   Genes: Desca_1525

16. pyruvate:2-oxobutanoate acetaldehydetransferase (decarboxylating) (MNXR385_i), EC 2.2.1.6, 4.1.3.18
   H(+) + 2-oxobutanoate + pyruvate <-> (S)-2-hydroxy-2-ethyl-3-oxobutanoate + CO(2)  (intracellular)
   Genes: Desca_0268 or Desca_0269 or Desca_0271 or Desca_0453 or MetaCyc_GHXC_487_MONOMER or MetaCyc_GHXC_294_MONOMER or MetaCyc_GHXC_295_MONOMER or MetaCyc_GHXC_297_MONOMER

17. (S)-2-Aceto-2-hydroxybutanoate:NADP+ oxidoreductase (isomerizing) (MNXR15893_i), EC 1.1.1.86, 5.4.99.3
   (S)-2-hydroxy-2-ethyl-3-oxobutanoate <-> (R)-3-hydroxy-3-methyl-2-oxopentanoate  (intracellular)
   Genes: Desca_0270

18. pyruvate:pyruvate acetaldehydetransferase (decarboxylating) (MNXR392_i), EC 2.2.1.6, 4.1.3.18
   H(+) + 2 pyruvate <-> CO(2) + 2-acetyllactate  (intracellular)
   Genes: Desca_0268 or Desca_0269 or Desca_0271 or Desca_0453 or MetaCyc_GHXC_487_MONOMER or MetaCyc_GHXC_294_MONOMER or MetaCyc_GHXC_295_MONOMER or MetaCyc_GHXC_297_MONOMER

19. 2-Acetolactate methylmutase (MNXR6714_i), EC 1.1.1.86, 5.4.99.3
   3-hydroxy-3-methyl-2-oxobutanoate <-> 2-acetyllactate  (intracellular)
   Genes: Desca_0270

20. R01652 (MNXR3962_i), EC 1.1.1.85
   H(+) + (2S)-2-isopropyl-3-oxosuccinate(2-) <-> CO(2) + 4-methyl-2-oxopentanoate  (intracellular)
   Genes: Desca_0275

21. R07399 (MNXR8806_i), EC 2.3.1.182
   H2O + acetyl-CoA(4-) + pyruvate <-> H(+) + CoA + D-citramalate(2-)  (intracellular)
   Genes: MetaCyc_GHXC_302_MONOMER or MetaCyc_GHXC_1794_MONOMER

22. (R)-2-Methylmalate hydro-lyase (MNXR7636_i), EC 4.2.1.35
   H2O + citraconate(2-) <-> D-citramalate(2-)  (intracellular)
   Genes: Desca_0273 or Desca_0274 or MetaCyc_GHXC_300_MONOMER or MetaCyc_GHXC_1792_MONOMER

23. L-Valine:NAD+ oxidoreductase(deaminating) (MNXR14818_i), EC 1.4.1.23, 1.4.1.9
   H(+) + NADH(2-) + NH4(+) + 3-methyl-2-oxobutanoate <-> L-valine zwitterion + H2O + NAD(+)  (intracellular)
   Genes: Desca_1525

24. L-Isoleucine:NAD+ oxidoreductase(deaminating) (MNXR14982_i), EC 1.4.1.9
   H2O + L-isoleucine zwitterion + NAD(+) <-> H(+) + NADH(2-) + NH4(+) + (S)-3-methyl-2-oxovalerate  (intracellular)
   Genes: Desca_1525

25. L-threonine ammonia-lyase (2-oxobutanoate-forming) (MNXR5058_i), EC 4.3.1.19
   NH4(+) + 2-oxobutanoate <-> L-threonine zwitterion  (intracellular)
   Genes: Desca_0084 or MetaCyc_GHXC_97_MONOMER